allOutput (diCenzo-GC/S_meliloti_pSymA_swapping): Cysteine and methionine metabolism
Organism: an organism or community that the file does not name
15 reactions and 16 genes.
The model file names no subsystems; reactions are grouped by the subsystem or pathway that their identifiers have in BiGG, VMH, KEGG or MetaCyc, so a group may be only a fragment of its pathway.

1. S-Adenosyl-L-homocysteine hydrolase (rxn00141_c0), EC 3.3.1.1
   H2O + S-Adenosyl-homocysteine <=> Adenosine + Homocysteine  (cytosol)
   Genes: Annotated_BL225C.CDS.10281

2. 5-Methyltetrahydrofolate:L-homocysteine S-methyltransferase (rxn00693_c0), EC 2.1.1.13
   Homocysteine + 5-Methyltetrahydrofolate <=> Tetrahydrofolate + L-Methionine  (cytosol)
   Genes: Annotated_BL225C.CDS.9942

3. ATP:L-methione S-adenosyltransferase (rxn00126_c0), EC 2.5.1.6
   H2O + ATP + L-Methionine => PPi + Phosphate + S-Adenosyl-L-methionine  (cytosol)
   Genes: Annotated_BL225C.CDS.7192

4. L-methionine:oxidized-thioredoxin S-oxidoreductase (rxn06077_c0), EC 1.8.4.13, 1.8.4.14
   H2O + trdox + L-Methionine <=> trdrd + L-Methionine S-oxide  (cytosol)
   Genes: Annotated_BL225C.CDS.10451 or Annotated_BL225C.CDS.10661

5. O-Acetyl-L-homoserine acetate-lyase (adding methanethiol) (rxn06078_c0)
   trdrd + O-Acetyl-L-homoserine + H2S2O3 => Acetate + Sulfite + trdox + Homocysteine  (cytosol)
   Genes: Annotated_BL225C.CDS.7290 or Annotated_BL225C.CDS.8016

6. O-Acetyl-L-homoserine succinate-lyase (adding cysteine) (rxn02302_c0), EC 2.5.1.48
   L-Cysteine + O-Acetyl-L-homoserine <=> Acetate + Cystathionine  (cytosol)
   Genes: Annotated_BL225C.CDS.10318 or Annotated_BL225C.CDS.9469 or Annotated_BL225C.CDS.9235

7. S-Adenosyl-L-homocysteine homocysteinylribohydrolase (rxn00143_c0), EC 3.2.2.9
   H2O + S-Adenosyl-homocysteine <=> Adenine + S-Ribosylhomocysteine  (cytosol)
   Genes: Annotated_BL225C.CDS.10556 and Annotated_BL225C.CDS.10556

8. Methylthioadenosine methylthioribohydrolase (rxn01021_c0), EC 3.2.2.16, 3.2.2.9
   H2O + 5-Methylthioadenosine <=> Adenine + 5-Methylthio-D-ribose  (cytosol)
   Genes: Annotated_BL225C.CDS.10556 and Annotated_BL225C.CDS.10556

9. serine O-acetyltransferase (rxn00423_c0), EC 2.3.1.30
   Acetyl-CoA + L-Serine => CoA + O-Acetyl-L-serine  (cytosol)
   Genes: Annotated_BL225C.CDS.8255

10. O3-Acetyl-L-serine acetate-lyase (adding hydrogen sulfide) (rxn00649_c0), EC 2.5.1.47, 2.5.1.65
   O-Acetyl-L-serine + H2S => H+ + Acetate + L-Cysteine  (cytosol)
   Genes: Annotated_BL225C.CDS.10581

11. L-Cysteine L-homocysteine-lyase (deaminating) (rxn00566_c0), EC 4.1.99.1, 4.4.1.1, 4.4.1.28
   H2O + L-Cysteine => Pyruvate + NH3 + H2S  (cytosol)
   Genes: Annotated_BL225C.CDS.8251 or (Annotated_BL225C.CDS.11306)

12. O-Acetyl-L-homoserine acetate-lyase (adding methanethiol) (rxn00952_c0), EC 2.5.1.49, 4.2.99.10
   H2S + O-Acetyl-L-homoserine => H+ + Acetate + Homocysteine  (cytosol)
   Genes: Annotated_BL225C.CDS.7290 or Annotated_BL225C.CDS.8016

13. O-Succinyl-L-homoserine succinate-lyase (adding cysteine) (rxn05957_c0), EC 2.5.1.-, 2.5.1.48
   H2S + O-Succinyl-L-homoserine => H+ + Succinate + Homocysteine  (cytosol)
   Genes: Annotated_BL225C.CDS.7290 or Annotated_BL225C.CDS.8016

14. Succinyl-CoA:L-homoserine O-succinyltransferase (rxn01304_c0), EC 2.3.1.46
   Succinyl-CoA + L-Homoserine => CoA + O-Succinyl-L-homoserine  (cytosol)
   Genes: Annotated_BL225C.CDS.10085

15. O-Succinyl-L-homoserine succinate-lyase (adding cysteine) (rxn00740_c0), EC 2.5.1.48, 4.3.1.-
   H2O + O-Succinyl-L-homoserine => H+ + NH3 + Succinate + 2-Oxobutyrate  (cytosol)
   Genes: Annotated_BL225C.CDS.10318 or Annotated_BL225C.CDS.9469 or Annotated_BL225C.CDS.9235